EMBL GEMs Oceanobacillus massiliensis str N diop Ndiop: Citric Acid Cycle
Organism: Oceanobacillus massiliensis str N diop Ndiop
10 reactions and 16 genes.
The model file names no subsystems; reactions are grouped by the subsystem or pathway that their identifiers have in BiGG, VMH, KEGG or MetaCyc, so a group may be only a fragment of its pathway.

- Fumarate + H2O <-> L-Malate in the cytosol. Fumarase (EC 4.2.1.2), encoded by WP_010650153.1.
- L-Malate + NAD+ <-> H+ + NADH + Oxaloacetate in the cytosol. Malate dehydrogenase (EC 1.1.1.37), encoded by WP_010649902.1 or WP_044476932.1.
- Acetyl-CoA + H2O + Oxaloacetate -> Citrate + CoA + H+ in the cytosol. Citrate synthase (EC 2.3.3.3), encoded by WP_010651131.1.
- Citrate <-> Isocitrate in the cytosol. Aconitase (EC 4.2.1.3), encoded by WP_010649136.1.
- Isocitrate + NADP+ <-> 2-Oxoglutarate + CO2 + NADPH in the cytosol. Isocitrate dehydrogenase (NADP) (EC 1.1.1.42), encoded by WP_010651130.1.
- 2-Oxoglutarate + CoA + NAD+ -> CO2 + NADH + Succinyl-CoA in the cytosol. 2-Oxogluterate dehydrogenase (EC 2.3.1.61), encoded by WP_010649564.1 and WP_010650202.1 and WP_010650203.1.
- ATP + CoA + Succinate <-> ADP + Phosphate + Succinyl-CoA in the cytosol. Succinyl-CoA synthetase (ADP-forming) (EC 6.2.1.5), encoded by WP_010649337.1 and WP_010649339.1.
- 2-Oxoglutarate + H+ -> CO2 + Succinic semialdehyde in the cytosol. 2 oxoglutarate decarboxylase (EC 4.1.1.71), encoded by WP_010647292.1.
- L-Malate + Ubiquinone-8 -> Oxaloacetate + Ubiquinol-8 in the cytosol. Malate dehydrogenase (ubiquinone 8 as acceptor), encoded by WP_010648743.1.
- FADH2 + Fumarate -> FAD + Succinate in the cytosol. Succinate dehydrogenase (EC 1.3.5.1), encoded by WP_010651080.1 and WP_010651081.1 and WP_010651082.1.

Genes: WP_010649136.1, WP_010649564.1, WP_010650202.1, WP_010650203.1, WP_010651131.1, WP_010650153.1, WP_010651130.1, WP_010649902.1, WP_044476932.1, WP_010648743.1, WP_010647292.1, WP_010651080.1, WP_010651081.1, WP_010651082.1, WP_010649337.1, WP_010649339.1